De Novo Triacylglycerol Biosynthesis TG(18:2(9Z,12Z)/22:1(13Z)/22:1(13Z)) (SMP0075575, PW076591)

Organism: Bos taurus
Category: Metabolic

Description
A triglyceride (TG, triacylglycerol, TAG, or triacylglyceride) is an ester derived from glycerol and three fatty acids. Triglycerides are the main constituents of body fat in humans and other animals, as well as vegetable fat. They are also present in the blood to enable the bidirectional transference of adipose fat and blood glucose from the liver, and are a major component of human skin oils (Wikipedia). De novo biosynthesis of triglycerides is also known as the phosphatidic acid pathway, and it is mainly associated with the liver and adipose tissue. All membrane-localized enzymes are coloured dark green in the image. First, dihydroxyacetone phosphate (or glycerone phosphate) from glycolysis is used by the cytosolic enzyme glycerol-3-phosphate dehydrogenase [NAD(+)] to synthesize sn-glycerol 3-phosphate. Second, the mitochondrial outer membrane enzyme glycerol-3-phosphate acyltransferase esterifies an acyl-group to the sn-1 position of sn-glycerol 3-phosphate to form 1-acyl-sn-glycerol 3-phosphate (lysophosphatidic acid or LPA). The next three steps are localized to the endoplasmic reticulum membrane. The enzyme 1-acyl-sn-glycerol-3-phosphate acyltransferase converts LPA into phosphatidic acid (1,2-diacyl-sn-glycerol 3-phosphate) by esterifying an acyl-group to the sn-2 position of the glycerol backbone. Next, magnesium-dependent phosphatidate phosphatase catalyzes the conversion of phosphatidic acid into diacylglycerol. Last, the enzyme diacylglycerol O-acyltransferase synthesizes triacylglycerol from diacylglycerol and a fatty acyl-CoA.

Steps
1. NADH + Dihydroxyacetone phosphate + Hydrogen Ion => NAD + Glycerol 3-phosphate; catalysed by Glycerol-3-phosphate dehydrogenase [NAD(+)], cytoplasmic (GPD1)
2. Linoleoyl-CoA + Glycerol 3-phosphate => Coenzyme A + LPA(18:2(9Z,12Z)/0:0); catalysed by Dihydroxyacetone phosphate acyltransferase (GNPAT)
3. Transport: LPA(18:2(9Z,12Z)/0:0) [Mitochondrial Outer Membrane] => LPA(18:2(9Z,12Z)/0:0) [Endoplasmic Reticulum Membrane]
4. LPA(18:2(9Z,12Z)/0:0) + Erucoyl-CoA => Coenzyme A + PA(18:2(9Z,12Z)/22:1(13Z)); catalysed by 1-acyl-sn-glycerol-3-phosphate acyltransferase alpha (AGPAT1)
5. Water + PA(18:2(9Z,12Z)/22:1(13Z)) => DG(18:2(9Z,12Z)/22:1(13Z)/0:0) + Phosphate; catalysed by Lipin 1 (LPIN1)
6. DG(18:2(9Z,12Z)/22:1(13Z)/0:0) + Erucoyl-CoA => TG(18:2(9Z,12Z)/22:1(13Z)/22:1(13Z)) + Coenzyme A; catalysed by Diacylglycerol O-acyltransferase 1 (DGAT1)

Linked pathways
Glycolysis via Dihydroxyacetone phosphate

Proteins
Glycerol-3-phosphate dehydrogenase [NAD(+)], cytoplasmic (GPD1, Q5EA88); Dihydroxyacetone phosphate acyltransferase (GNPAT, A4IF87); Lipin 1 (LPIN1, E1BPE8); Diacylglycerol O-acyltransferase 1 (DGAT1, Q8MK44); 1-acyl-sn-glycerol-3-phosphate acyltransferase alpha (AGPAT1, Q95JH2)

Metabolites
Coenzyme A; DG(18:2(9Z,12Z)/22:1(13Z)/0:0); Dihydroxyacetone phosphate; Erucoyl-CoA; Glycerol 3-phosphate; Hydrogen Ion; LPA(18:2(9Z,12Z)/0:0); Linoleoyl-CoA; NAD; NADH; PA(18:2(9Z,12Z)/22:1(13Z)); Phosphate; TG(18:2(9Z,12Z)/22:1(13Z)/22:1(13Z)); Water